SRR9275332.asm1 (Gibbons-Lab/2021_microbiome_course_data): Cysteine Metabolism
Organism: an organism or community that the file does not name
13 reactions and 13 genes.
The model file names no subsystems; reactions are grouped by the subsystem or pathway that their identifiers have in BiGG, VMH, KEGG or MetaCyc, so a group may be only a fragment of its pathway.

- 3-Sulfino-L-alanine + 2-Oxoglutarate + H+ <=> 3-Sulfinopyruvate + L-Glutamate in the cytosol. 3-sulfino-alanine transaminase (irreversible) (EC 2.6.1.1), encoded by k141_49_5. MetaNetX MNXR94980.
- Cys Gly + H2O => L-Cysteine + Glycine in the cytosol. Alanyl aminopeptidase (cys-gly) (EC 3.4.11.1, 3.4.11.2, 3.4.11.23, 3.4.13.-, 3.4.13.18), encoded by k141_40_65 or k141_40_92 or k141_43_19. Rhea 28783, 28784; KEGG R00899; MetaNetX MNXR95828.
- L-Cysteine + H2O => Hydrogen sulfide + Ammonium + Pyruvate in the cytosol. Cysteine Desulfhydrase (EC 4.4.1.1, 4.4.1.28, 4.4.1.8), encoded by k141_24_163 or k141_24_49 or k141_37_199 or k141_49_23. Rhea 24931, 24932; KEGG R00782; MetaNetX MNXR96994.
- O-Acetyl-L-serine + Hydrogen sulfide => Acetate + L-Cysteine + H+ in the cytosol. Cysteine synthase (EC 2.5.1.47, 2.5.1.65), encoded by k141_18_32 or k141_37_200. Rhea 14829, 14830; KEGG R00897; MetaNetX MNXR97007.
- L-Cysteine <=> L-Alanine + Sulfur in the cytosol. Cysteine desulfurase, encoded by k141_40_65. MetaNetX MNXR138195.
- 2-Oxoglutarate + L-Cysteine => L-Glutamate + Mercaptopyruvate in the cytosol. Cysteine transaminase (EC 2.6.1.1, 2.6.1.3), encoded by k141_24_195 or k141_49_5. Rhea 17441, 17442; KEGG R00895, R00896; MetaNetX MNXR96990.
- O-Acetyl-L-serine + Hydrogen sulfide => Acetate + L-Cysteine + H+ in the cytosol. Cysteine synthase (EC 2.5.1.47, 2.5.1.65), encoded by k141_37_200. Rhea 14829, 14830; KEGG R00897; MetaNetX MNXR97007.
- 3-Sulfino-L-alanine + 2-Oxoglutarate + H+ => 3-Sulfinopyruvate + L-Glutamate in the cytosol. ASPA2, encoded by k141_49_5.
- 3'-Phosphoadenylyl sulfate + Reduced thioredoxin => 2 H+ + Adenosine 3',5'-bisphosphate + Sulfite + Oxidized thioredoxin in the cytosol. Phosphoadenylyl-sulfate reductase (thioredoxin) (EC 1.8.4.8), encoded by k141_22_45. KEGG R02021; MetaNetX MNXR102376.
- Acetyl-CoA + L-Serine <=> O-Acetyl-L-serine + CoA in the cytosol. Serine O-acetyltransferase (EC 2.3.1.30), encoded by k141_46_20. Rhea 24560, 24561; KEGG R00586; MetaNetX MNXR104275.
- O-Acetyl-L-serine + Reduced thioredoxin + Thiosulfate => Acetate + L-Cysteine + H+ + Sulfite + Oxidized thioredoxin in the cytosol. Cysteine synthase  Thiosulfate (EC 2.5.1.47, 2.5.1.49, 4.2.99.8), encoded by k141_18_32 or k141_37_200. KEGG R04859; MetaNetX MNXR95636.
- O-Acetyl-L-serine + Thiosulfate => Acetate + S-Sulfo-L-cysteine in the cytosol. O-acetyl-L-serine sulfhydrylase (EC 2.5.1.47), encoded by k141_24_49 or k141_37_200. Rhea 30891, 30892; KEGG R03132; MetaNetX MNXR95415.
- 2 Reduced glutathione + S-Sulfo-L-cysteine => L-Cysteine + Oxidized glutathione + H+ + Sulfite in the cytosol. S-sulfo-L-cysteine sulfite lyase, no gene assigned. MetaNetX MNXR104299.